Path2Models BMID000000142470: Retinol metabolism
Organism: Oscillatoria nigro-viridis PCC 7112
2 reactions and 1 gene.
The model assigns no subsystems; reactions are grouped by the KEGG pathway of their KEGG reaction, so a group may be only a fragment of its pathway. Arrows are two-way because the pipeline did not curate directions.

- H(+) + NADH(2-) + retinal ⇌ all-trans-retinol + NAD(+) in the intracellular. retinol:NAD+ oxidoreductase (EC 1.1.1.1, 1.1.1.105), encoded by Osc7112_3909. KEGG R02124.
- H(+) + retinal + NADPH ⇌ all-trans-retinol + NADP(+) in the intracellular. retinol: NADP+ oxidoreductase (EC 1.1.1.-, 1.1.1.105, 1.1.1.300), encoded by Osc7112_3909. KEGG R08379.